Path2Models BMID000000141847: genome-scale metabolic model of Listeria monocytogenes serotype 4b (strain CLIP80459)
Generated automatically from KEGG and MetaCyc with the SuBliMinaL Toolbox for the Path2Models project (PMID 24180668). The file also holds 1382 placeholder transport steps without genes, one for each metabolite, which are not listed.

The model has 1395 reactions, 2703 metabolites and 982 genes. Metabolites by compartment: intracellular 1335, extracellular 1335, biomass 33.
The model assigns no subsystems; reactions are grouped by the KEGG pathway of their KEGG reaction, so a group may be only a fragment of its pathway. Arrows are two-way because the pipeline did not curate directions.

Subsystems (reactions, genes):
- Reactions with no subsystem: 441, 215
- Purine metabolism: 89, 79
- Pyrimidine metabolism: 75, 62
- Porphyrin and chlorophyll metabolism: 55, 46
- Glycolysis / Gluconeogenesis: 45, 79
- Fatty acid biosynthesis: 43, 14
- Pyruvate metabolism: 41, 54
- Arginine and proline metabolism: 34, 44
- Cysteine and methionine metabolism: 34, 36
- Amino sugar and nucleotide sugar metabolism: 31, 52
- Phenylalanine, tyrosine and tryptophan biosynthesis: 29, 36
- Alanine, aspartate and glutamate metabolism: 27, 36
- One carbon pool by folate: 27, 17
- Methane metabolism: 25, 55
- Glycine, serine and threonine metabolism: 25, 46
- Aminoacyl-tRNA biosynthesis: 25, 35
- Carbon fixation pathways in prokaryotes: 24, 40
- Valine, leucine and isoleucine biosynthesis: 24, 18
- Folate biosynthesis: 24, 17
- Terpenoid backbone biosynthesis: 23, 33
- Fructose and mannose metabolism: 22, 62
- Starch and sucrose metabolism: 22, 27
- Valine, leucine and isoleucine degradation: 22, 14
- Pentose phosphate pathway: 21, 50
- Citrate cycle (TCA cycle): 21, 27
- Nicotinate and nicotinamide metabolism: 21, 20
- Carbon fixation in photosynthetic organisms: 20, 47
- Pantothenate and CoA biosynthesis: 20, 31
- Glycerophospholipid metabolism: 20, 25
- Propanoate metabolism: 19, 28
- Butanoate metabolism: 18, 27
- Lysine biosynthesis: 18, 27
- Glyoxylate and dicarboxylate metabolism: 16, 18
- Vitamin B6 metabolism: 15, 8
- Galactose metabolism: 14, 23
- Ubiquinone and other terpenoid-quinone biosynthesis: 14, 15
- Peptidoglycan biosynthesis: 13, 17
- Thiamine metabolism: 12, 15
- Nitrogen metabolism: 11, 13
- Histidine metabolism: 11, 23
- Inositol phosphate metabolism: 10, 12
- Glycerolipid metabolism: 10, 21
- Biotin metabolism: 10, 7
- Tyrosine metabolism: 9, 8
- Selenocompound metabolism: 9, 10
- Cyanoamino acid metabolism: 8, 14
- Phenylalanine metabolism: 8, 10
- Aminobenzoate degradation: 8, 6
- Pentose and glucuronate interconversions: 6, 13
- Glutathione metabolism: 6, 9
- Taurine and hypotaurine metabolism: 6, 12
- D-Glutamine and D-glutamate metabolism: 6, 14
- Biosynthesis of unsaturated fatty acids: 5, 7
- Benzoate degradation: 5, 5
- Tryptophan metabolism: 5, 4
- C5-Branched dibasic acid metabolism: 5, 9
- Tropane, piperidine and pyridine alkaloid biosynthesis: 5, 4
- Riboflavin metabolism: 5, 5
- Fatty acid degradation: 4, 4
- Lysine degradation: 4, 3
- beta-Alanine metabolism: 4, 8
- D-Alanine metabolism: 4, 9
- Carotenoid biosynthesis: 4, 1
- Synthesis and degradation of ketone bodies: 3, 2
- Sulfur metabolism: 3, 5
- Glucosinolate biosynthesis: 3, 1
- Styrene degradation: 3, 3
- Xylene degradation: 3, 4
- D-Arginine and D-ornithine metabolism: 3, 1
- Streptomycin biosynthesis: 3, 3
- Butirosin and neomycin biosynthesis: 3, 5
- Polycyclic aromatic hydrocarbon degradation: 3, 1
- Chloroalkane and chloroalkene degradation: 3, 2
- Novobiocin biosynthesis: 2, 4
- Isoquinoline alkaloid biosynthesis: 2, 2
- Dioxin degradation: 2, 3
- Phosphonate and phosphinate metabolism: 2, 2
- Arachidonic acid metabolism: 2, 1
- Naphthalene degradation: 2, 1
- Lipoic acid metabolism: 2, 2
- Primary bile acid biosynthesis: 2, 1
- Ether lipid metabolism: 2, 1
- Phenylpropanoid biosynthesis: 2, 3
- Fatty acid elongation: 1, 1
- Biosynthesis of siderophore group nonribosomal peptides: 1, 2
- Benzoxazinoid biosynthesis: 1, 3
- Tetracycline biosynthesis: 1, 4
- Aflatoxin biosynthesis: 1, 4
- Ascorbate and aldarate metabolism: 1, 3
- Biosynthesis of type II polyketide products: 1, 2
- Zeatin biosynthesis: 1, 1
- Biosynthesis of ansamycins: 1, 5
- Ethylbenzene degradation: 1, 1
- Retinol metabolism: 1, 2

Biomass reaction BIOMASS_REACTION: glycine + L-tyrosine zwitterion + L-aspartate(1-) + L-lysinium(1+) + L-threonine zwitterion + L-isoleucine zwitterion + L-leucine zwitterion + L-valine zwitterion + L-argininium(1+) + L-asparagine zwitterion + glutamate(1-) + L-glutamine zwitterion + L-proline + L-histidine zwitterion + L-alanine zwitterion + L-serine + L-cysteine zwitterion + L-methionine zwitterion + L-phenylalanine + L-tryptophan zwitterion + AMP + GMP(3-) + CMP + UMP(2-) + dAMP + dGMP(2-) + dCMP(2-) + dTMP + glycogen + ATP => ADP + phosphate + biomass